# ABC transporters - Dehalococcoides mccartyi GT
KEGG pathway deg02010
Organism: Dehalococcoides mccartyi GT (Prokaryotes > Bacteria > Chloroflexota > Dehalococcoides)
Genes are placed on KEGG's reference pathway by orthology. The organism may not use every step.
Class: Environmental Information Processing > Membrane transport

The ATP-binding cassette (ABC) transporters form one of the largest known protein families, and are widespread in bacteria, archaea, and eukaryotes. They couple ATP hydrolysis to active transport of a wide variety of substrates such as ions, sugars, lipids, sterols, peptides, proteins, and drugs. The structure of a prokaryotic ABC transporter usually consists of three components; typically two integral membrane proteins each having six transmembrane segments, two peripheral proteins that bind and hydrolyze ATP, and a periplasmic (or lipoprotein) substrate-binding protein. Many of the genes for the three components form operons as in fact observed in many bacterial and archaeal genomes. On the other hand, in a typical eukaryotic ABC transporter, the membrane spanning protein and the ATP-binding protein are fused, forming a multi-domain protein with the membrane-spanning domain (MSD) and the nucleotide-binding domain (NBD).

## Interactions and regulation (reference wiring, genes placed by orthology)
* Orthophosphate is linked to the complex of DehalGT_0170 [pstB] + DehalGT_0169 [pstA] + DehalGT_0168 [pstC] + DehalGT_0167 [pstS] (relation type not given).
* Lipo-oligosaccharide is linked to the complex of DehalGT_0353 [nodI] + DehalGT_0354 [nodJ] (relation type not given).
* L-Valine/L-Leucine/L-Isoleucine is linked to the complex of DehalGT_0786 [livF] + DehalGT_0783 [livG] + DehalGT_0789 [livM] + DehalGT_0790 [livH] + DehalGT_0787 [livK]/DehalGT_0788 [livK] (relation type not given).
* Oligopeptide is linked to the complex of DehalGT_0893 [oppF] + DehalGT_0894 [oppD] + DehalGT_0895 [oppC] + DehalGT_0896 [oppB] + DehalGT_0510 [oppA]/DehalGT_0897 [oppA] (relation type not given).
* Zinc cation is linked to the complex of DehalGT_0567 [znuC] + DehalGT_0568 [znuB] + DehalGT_0566 [znuA] (relation type not given).
* Biotin is linked to DehalGT_0926 [bioY] (relation type not given).
* Biotin is linked to DehalGT_0926 [bioY] (relation type not given).

## Genes
* DehalGT_0167: phosphate binding protein [K02040]
* DehalGT_0168: phosphate ABC transporter, inner membrane subunit PstC [K02037]
* DehalGT_0169: phosphate ABC transporter, inner membrane subunit PstA [K02038]
* DehalGT_0170: phosphate ABC transporter, ATPase subunit [K02036; EC 7.3.2.1]
* DehalGT_0787: putative lipoprotein [K01999]
* DehalGT_0788: putative lipoprotein [K01999]
* DehalGT_0790: inner-membrane translocator [K01997]
* DehalGT_0789: inner-membrane translocator [K01998]
* DehalGT_0783: ABC transporter related protein [K01995]
* DehalGT_0786: ABC transporter related protein [K01996]
* DehalGT_0510: extracellular solute-binding protein family 5 [K15580]
* DehalGT_0897: extracellular solute-binding protein family 5 [K15580]
* DehalGT_0896: binding-protein-dependent transport systems inner membrane component [K15581]
* DehalGT_0895: binding-protein-dependent transport systems inner membrane component [K15582]
* DehalGT_0894: oligopeptide/dipeptide ABC transporter, ATPase subunit [K15583]
* DehalGT_0893: oligopeptide/dipeptide ABC transporter, ATPase subunit [K10823]
* DehalGT_0566: periplasmic solute binding protein [K09815]
* DehalGT_0568: ABC-3 protein [K09816]
* DehalGT_0567: ABC transporter related protein [K09817; EC 7.2.2.20]
* DehalGT_0926: BioY protein [K03523]
* DehalGT_0354: ABC-2 type transporter [K09694]
* DehalGT_0353: ABC transporter related protein [K09695]
